Bacterial chemotaxis - Helicobacter pylori 35A
KEGG pathway hpo02030
Organism: Helicobacter pylori 35A (Prokaryotes > Bacteria > Campylobacterota > Helicobacter)
Projected from a reference pathway through KEGG orthologs, so not all of it need apply to this organism.
Class: Cellular Processes > Cell motility

Chemotaxis is the process by which cells sense chemical gradients in their environment and then move towards more favorable conditions. In chemotaxis, events at the receptors control autophosphorylation of the CheA histidine kinase, and the phosphohistidine is the substrate for the response regulator CheY, which catalyzes the transfer of the phosphoryl group to a conserved aspartate. The resulting CheY-P can interact with the switch mechanism in the motor. This interaction causes a change in behavior, such as in direction or speed of rotation of flagella.

[Interactions and regulation (reference wiring, genes placed by orthology)]
HMPREF4655_20311 [mcp]/HMPREF4655_20351 [mcp]/HMPREF4655_20355 [mcp] activates the complex of HMPREF4655_21253 [cheW] + HMPREF4655_21252 [cheA].
HMPREF4655_21252 [cheA] activates cheY and HMPREF4655_20223 [cheV]/HMPREF4655_21251 [cheV]/HMPREF4655_20985 [cheV] by phosphorylation.
cheY acts indirectly on the complex of fliN + fliM + fliG.
The complex of fliN + fliM + fliG acts indirectly on the complex of HMPREF4655_20781 [motA] + motB.
fliN inhibits cheY by dephosphorylation.
Dipeptide activates HMPREF4655_20541 [dppA].

[Genes]
HMPREF4655_20311: methyl-accepting chemotaxis protein signaling domain protein [K03406]
HMPREF4655_20351: methyl-accepting chemotaxis protein signaling domain protein [K03406]
HMPREF4655_20355: methyl-accepting chemotaxis protein signaling domain protein [K03406]
HMPREF4655_20541: ABC transporter, substrate-binding protein, family 5 [K12368]
HMPREF4655_21252: signal transducing histidine kinase, homodimeric domain protein [K03407; EC 2.7.13.3]
HMPREF4655_21253: CheW-like protein [K03408]
cheY (HMPREF4655_20624): chemotaxis-like protein CheY [K03413]
HMPREF4655_20223: CheW-like protein [K03415]
HMPREF4655_21251: CheW-like protein [K03415]
HMPREF4655_20985: CheW-like protein [K03415]
fliG (HMPREF4655_20593): flagellar motor switch protein FliG [K02410]
fliM (HMPREF4655_20661): flagellar motor switch protein FliM [K02416]
fliN (HMPREF4655_20662): flagellar motor switch protein FliN [K02417]
fliN (HMPREF4655_21017): flagellar motor switch protein FliN [K02417]
HMPREF4655_20781: flagellar motor protein MotA [K02556]
motB (HMPREF4655_20780): flagellar motor protein MotB [K02557]
